Cardiolipin Biosynthesis CL(18:0/18:0/18:1(9Z)/20:1(11Z)) (SMP0099059, PW100082)

Organism: Drosophila melanogaster
Category: Metabolic

Steps:
1. NADH + Dihydroxyacetone phosphate + Hydrogen Ion => NAD + Glycerol 3-phosphate; catalysed by Glycerol-3-phosphate dehydrogenase [NAD(+)], cytoplasmic (Gpdh)
2. Stearoyl-CoA + Glycerol 3-phosphate => Coenzyme A + LPA(18:0/0:0); catalysed by BcDNA.GH07066 (mino)
3. Stearoyl-CoA + LPA(18:0/0:0) => Coenzyme A + PA(18:0/18:0); catalysed by 1-acyl-sn-glycerol-3-phosphate acyltransferase (Agpat1)
4. Transport: PA(18:0/18:0) [Mitochondrial Outer Membrane] => PA(18:0/18:0) [Mitochondrial Inner Membrane]
5. Cytidine triphosphate + PA(18:0/18:0) => Pyrophosphate + CDP-DG(18:0/18:0); catalysed by Phosphatidate cytidylyltransferase (CdsA-RA); EC 2.7.7.41
6. CDP-DG(18:0/18:0) + Glycerol 3-phosphate => Cytidine monophosphate + PGP(18:0/18:0); catalysed by CDP-diacylglycerol--glycerol-3-phosphate 3-phosphatidyltransferase (PL D); EC 2.7.8.5
7. Water + PGP(18:0/18:0) => PG(18:0/18:0) + Phosphate; catalysed by Phosphatidylglycerophosphatase and protein-tyrosine phosphatase 1 (PTPMT1)
8. PG(18:0/18:0) + CDP-DG(18:1(9Z)/20:1(11Z)) => Cytidine monophosphate + CL(18:0/18:0/18:1(9Z)/20:1(11Z)); catalysed by Probable cardiolipin synthase (CMP-forming) (CLS)

Linked pathways:
Glycolysis via Dihydroxyacetone phosphate

Proteins:
Phosphatidate cytidylyltransferase (CdsA-RA, B6IDT4); BcDNA.GH07066 (mino, Q9Y137); 1-acyl-sn-glycerol-3-phosphate acyltransferase (Agpat1, Q9VYJ4); Glycerol-3-phosphate dehydrogenase [NAD(+)], cytoplasmic (Gpdh, Q9VML0); CDP-diacylglycerol--glycerol-3-phosphate 3-phosphatidyltransferase (PL D, Q9VE36); Phosphatidylglycerophosphatase and protein-tyrosine phosphatase 1 (PTPMT1, Q9VCI6); Probable cardiolipin synthase (CMP-forming) (CLS, Q9VBN4)

Metabolites:
CDP-DG(18:0/18:0); CDP-DG(18:1(9Z)/20:1(11Z)); CL(18:0/18:0/18:1(9Z)/20:1(11Z)); Coenzyme A; Cytidine monophosphate; Cytidine triphosphate; Dihydroxyacetone phosphate; Glycerol 3-phosphate; Hydrogen Ion; LPA(18:0/0:0); NAD; NADH; PA(18:0/18:0); PG(18:0/18:0); PGP(18:0/18:0); Phosphate; Pyrophosphate; Stearoyl-CoA; Water

Description:
Cardiolipin (CL) is an important component of the inner mitochondrial membrane where it constitutes about 20% of the total lipid composition. It is essential for the optimal function of numerous enzymes that are involved in mitochondrial energy metabolism (Wikipedia). Cardiolipin biosynthesis occurs mainly in the mitochondria, but there also exists an alternative synthesis route for CDP-diacylglycerol that takes place in the endoplasmic reticulum. This second route may supplement this pathway. All membrane-localized enzymes are coloured dark green in the image. First, dihydroxyacetone phosphate (or glycerone phosphate) from glycolysis is used by the cytosolic enzyme glycerol-3-phosphate dehydrogenase [NAD(+)] to synthesize sn-glycerol 3-phosphate. Second, the mitochondrial outer membrane enzyme glycerol-3-phosphate acyltransferase esterifies an acyl-group to the sn-1 position of sn-glycerol 3-phosphate to form 1-acyl-sn-glycerol 3-phosphate (lysophosphatidic acid or LPA). Third, the enzyme 1-acyl-sn-glycerol-3-phosphate acyltransferase converts LPA into phosphatidic acid (PA or 1,2-diacyl-sn-glycerol 3-phosphate) by esterifying an acyl-group to the sn-2 position of the glycerol backbone. PA is then transferred to the inner mitochondrial membrane to continue cardiolipin synthesis. Fourth, magnesium-dependent phosphatidate cytidylyltransferase catalyzes the conversion of PA into CDP-diacylglycerol. Fifth, CDP-diacylglycerol--glycerol-3-phosphate 3-phosphatidyltransferase synthesizes phosphatidylglycerophosphate (PGP). Sixth, phosphatidylglycerophosphatase and protein-tyrosine phosphatase dephosphorylates PGP to form phosphatidylglycerol (PG). Last, cardiolipin synthase catalyzes the synthesis of cardiolipin by transferring a phosphatidyl group from a second CDP-diacylglycerol to PG. It requires a divalent metal cation cofactor.